EMBL GEMs Neisseria shayeganii 871: Alanine and Aspartate Metabolism
Organism: Neisseria shayeganii 871
7 reactions and 6 genes.
The model file names no subsystems; reactions are grouped by the subsystem or pathway that their identifiers have in BiGG, VMH, KEGG or MetaCyc, so a group may be only a fragment of its pathway.

reaction | equation | compartment | EC | gene rule | PMID
ALAR: Alanine racemase | L-Alanine <-> D-Alanine | cytosol | 5.1.1.1 | WP_009118721.1 | -
DAAD: D-Amino acid dehydrogenase | D-Alanine + FAD + H2O -> FADH2 + Ammonium + Pyruvate | cytosol | 1.4.99.1 | WP_009118946.1 | -
ALATA_L: L-alanine transaminase | 2-Oxoglutarate + L-Alanine <-> L-Glutamate + Pyruvate | cytosol | 2.6.1.2 | WP_009117715.1 | -
ASPTA: Aspartate transaminase | 2-Oxoglutarate + L-Aspartate <-> L-Glutamate + Oxaloacetate | cytosol | 2.6.1.1 | WP_009117715.1 | -
ASADi: Aspartate semialdehyde dehydrogenase  irreversible | 4-Phospho-L-aspartate + H+ + NADPH -> L-Aspartate 4-semialdehyde + NADP+ + Phosphate | cytosol | 1.2.1.11 | WP_040660186.1 | -
ASNN: L-asparaginase | L-Asparagine + H2O -> L-Aspartate + Ammonium | cytosol | 3.5.1.38 | WP_009118547.1 | -
ASPO1: L-aspartate oxidase | L-Aspartate + H2O + O2 -> Hydrogen peroxide + Ammonium + Oxaloacetate | cytosol | 1.4.3.2 | WP_009118260.1 | -

Genes: WP_009118721.1, WP_009117715.1, WP_040660186.1, WP_009118547.1, WP_009118260.1, WP_009118946.1